One subsystem of Lactobacillus herbarum strain TCF032-E4 (Tjmoutinho/Lactobacillus), a genome-scale metabolic model of Lactiplantibacillus herbarum: 7 reactions and 8 genes.
The model file names no subsystems; reactions are grouped by the subsystem or pathway that their identifiers have in BiGG, VMH, KEGG or MetaCyc, so a group may be only a fragment of its pathway.

reaction | equation | compartment | EC | gene rule | PMID
L-Tyrosine:2-oxoglutarate aminotransferase | 2-Oxoglutarate + L-Tyrosine <-> L-Glutamate + p-hydroxyphenylpyruvate | cytosol | 2.6.1.1, 2.6.1.5, 2.6.1.57 | (1670446_._3_._peg_._1642 or 1670446_._3_._peg_._1643 or 1670446_._3_._peg_._2563 or 1670446_._3_._peg_._680 or 1670446_._3_._peg_._967 or 1670446_._3_._peg_._970) or (1670446_._3_._peg_._1889 or 1670446_._3_._peg_._1890) | -
rxn03397_c | S-Adenosyl-L-methionine + 2-Octaprenyl-6-methoxy-1,4-benzoquinone -> S-Adenosyl-homocysteine + H+ + 2-Octaprenyl-3-methyl-6-methoxy-1,4-benzoquinone | cytosol | 2.1.1.201 | - | -
2-Octaprenyl-3-methyl-6-methoxy-1,4-benzoquinone ,NADPH2:oxygen oxidoreductase | NADPH + O2 + H+ + 2-Octaprenyl-3-methyl-6-methoxy-1,4-benzoquinone -> H2O + NADP + 2-Octaprenyl-3-methyl-5-hydroxy-6-methoxy-1,4-benzoquinone | cytosol | 1.14.13.- | - | -
3-demethylubiquinone-9 3-o-methyltransferase | S-Adenosyl-L-methionine + 2-Octaprenyl-3-methyl-5-hydroxy-6-methoxy-1,4-benzoquinone -> S-Adenosyl-homocysteine + H+ + Ubiquinone-8 | cytosol | 2.1.1.64 | - | -
all-trans-octaprenyl-diphosphate:4-hydroxybenzoate 3-octaprenyltransferase | 4-Hydroxybenzoate + Farnesylfarnesylgeraniol -> PPi + H+ + 3-Octaprenyl-4-hydroxybenzoate | cytosol | 2.5.1.-, 2.5.1.39 | - | -
3-octaprenyl-4-hydroxybenzoate carboxy-lyase | H+ + 3-Octaprenyl-4-hydroxybenzoate -> CO2 + 2-Octaprenylphenol | cytosol | 4.1.1.- | - | -
S-adenosyl-L-methionine:3-(all-trans-octaprenyl)benzene-1,2-diol 2-O-methyltransferase | S-Adenosyl-L-methionine + 2-Octaprenyl-6-hydroxyphenol -> S-Adenosyl-homocysteine + H+ + 2-Octaprenyl-6-methoxyphenol | cytosol | 2.1.1.222 | - | -

Subsystem: Ubiquinone and other terpenoid-quinone biosynthesis